Glutamate metabolism in Achromobacter xylosoxidans
Subsystem of Achromobacter xylosoxidans GCA_001275845.1 (cristalzucsd/Achromobacter_xylosoxidans), a genome-scale metabolic model of Achromobacter xylosoxidans. It holds 6 reactions and 12 genes.
The model file names no subsystems; reactions are grouped by the subsystem or pathway that their identifiers have in BiGG, VMH, KEGG or MetaCyc, so a group may be only a fragment of its pathway.

1. Glutaminase, EC 6.3.5.2, 4.3.3.6, 6.3.5.5, 1.4.7.1, 6.3.5.4, 3.5.1.2, 6.3.4.2, 1.4.1.13, 3.5.1.38
   H2O + L-Glutamine -> Ammonium + L-Glutamate  (periplasm)
   Genes: (G_KOQ29351__46__1 [KOQ29351.1] and G_KOQ29350__46__1 [KOQ29350.1]) or G_KOQ21900__46__1 [KOQ21900.1] or G_KOQ26245__46__1 [KOQ26245.1] or G_KOQ28857__46__1 [KOQ28857.1] or G_KOQ28614__46__1 [KOQ28614.1] or G_KOQ28613__46__1 [KOQ28613.1] or G_KOQ25092__46__1 [KOQ25092.1]

2. Glutaminase, EC 6.3.5.2, 4.3.3.6, 6.3.5.5, 1.4.7.1, 6.3.5.4, 3.5.1.2, 6.3.4.2, 1.4.1.13, 3.5.1.38
   L-Glutamine + H2O -> Ammonium + L-Glutamate  (cytoplasm)
   Genes: (G_KOQ29351__46__1 [KOQ29351.1] and G_KOQ29350__46__1 [KOQ29350.1]) or G_KOQ21900__46__1 [KOQ21900.1] or G_KOQ26245__46__1 [KOQ26245.1] or G_KOQ28857__46__1 [KOQ28857.1] or G_KOQ28614__46__1 [KOQ28614.1] or G_KOQ28613__46__1 [KOQ28613.1] or G_KOQ25092__46__1 [KOQ25092.1]

3. Glutamate Decarboxylase, EC 4.1.1.15
   H+ + L-Glutamate -> 4-Aminobutanoate + CO2  (cytoplasm)
   Genes: G_KOQ23138__46__1 [KOQ23138.1]

4. Glutamate dehydrogenase (NADP), EC 1.4.1.13, 1.4.1.3, 1.4.1.4
   Nicotinamide adenine dinucleotide phosphate + L-Glutamate + H2O <-> 2-Oxoglutarate + H+ + Ammonium + Nicotinamide adenine dinucleotide phosphate - reduced  (cytoplasm)
   Genes: G_KOQ29991__46__1 [KOQ29991.1] or G_KOQ18728__46__1 [KOQ18728.1] or (G_KOQ29351__46__1 [KOQ29351.1] and G_KOQ29350__46__1 [KOQ29350.1])

5. Glutamate synthase (NADPH), EC 1.4.1.13
   2-Oxoglutarate + H+ + L-Glutamine + Nicotinamide adenine dinucleotide phosphate - reduced -> Nicotinamide adenine dinucleotide phosphate + 2 L-Glutamate  (cytoplasm)
   Genes: G_KOQ29351__46__1 [KOQ29351.1] and G_KOQ29350__46__1 [KOQ29350.1]

6. Glutamine synthetase, EC 6.3.1.2
   Ammonium + ATP + L-Glutamate -> H+ + ADP + Phosphate + L-Glutamine  (cytoplasm)
   Genes: G_KOQ17977__46__1 [KOQ17977.1]

Genes: G_KOQ29351__46__1, G_KOQ29350__46__1, G_KOQ21900__46__1, G_KOQ26245__46__1, G_KOQ28857__46__1, G_KOQ28614__46__1, G_KOQ28613__46__1, G_KOQ25092__46__1, G_KOQ23138__46__1, G_KOQ29991__46__1, G_KOQ18728__46__1, G_KOQ17977__46__1